One subsystem of model (SysBioChalmers/EnzymeConstrained_humanModels), a genome-scale metabolic model of Homo sapiens: 19 reactions and 15 genes.

reaction | equation | compartment | EC | gene rule | PMID
HMR_3275 | FAD + linoleoyl-CoA => FADH2 + trans,cis,cis-2,9,12-octadecatrienoyl-CoA | mitochondria | 1.3.8.7, 1.3.8.8, 1.3.8.9, 1.3.99.- | ACADVL or ACADM or ACAD9 | 8973539, 10407780, 11356167
HMR_3277 | H2O + trans,cis,cis-2,9,12-octadecatrienoyl-CoA => (3S)-3-hydroxylinoleoyl-CoA | mitochondria | 4.2.1.17 | HADHA and EHHADH and ECHS1 | 9920399, 10407780, 7923814, 9568246
HMR_3278 | (3S)-3-hydroxylinoleoyl-CoA + NAD+ => 3-oxolinoleoyl-CoA + H+ + NADH | mitochondria | 1.1.1.35, 1.1.1.211 | HSD17B10 and HADHA and HADH | 7846063
HMR_3279 | 3-oxolinoleoyl-CoA + CoA => acetyl-CoA + cis,cis-palmito-7,10-dienoyl-CoA | mitochondria | 2.3.1.16, 1.1.1.211 | HADHA and HADHB and ACAA2 | 10407780, 9920399, 7923814, 9568246
HMR_3280 | cis,cis-palmito-7,10-dienoyl-CoA + FAD => FADH2 + trans,cis,cis-2,7,10-hexadecatrienoyl-CoA | mitochondria | 1.3.8.7, 1.3.8.8, 1.3.8.9, 1.3.99.- | ACADVL or ACADM or ACAD9 | 8973539, 10407780, 11356167
HMR_3281 | H2O + trans,cis,cis-2,7,10-hexadecatrienoyl-CoA => (3S)-3-hydroxy-cis,cis-palmito-7,10-dienoyl-CoA | mitochondria | 4.2.1.17 | HADHA and EHHADH and ECHS1 | 9920399, 9568246, 7923814, 10407780, 7775433
HMR_3282 | (3S)-3-hydroxy-cis,cis-palmito-7,10-dienoyl-CoA + NAD+ => 3-oxo-cis,cis-7,10-hexadecadienoyl-CoA + H+ + NADH | mitochondria | 1.1.1.35, 1.1.1.211 | HSD17B10 and HADHA and HADH | 10407780, 7775433
HMR_3283 | 3-oxo-cis,cis-7,10-hexadecadienoyl-CoA + CoA => acetyl-CoA + cis,cis-myristo-5,8-dienoyl-CoA | mitochondria | 2.3.1.16, 1.1.1.211 | HADHA and HADHB and ACAA2 | 10407780, 9568246, 7923814, 9920399, 7775433
HMR_3284 | cis,cis-myristo-5,8-dienoyl-CoA + FAD => FADH2 + trans-2-cis,cis-5,8-tetradecatrienoyl-CoA | mitochondria | 1.3.8.7, 1.3.8.8, 1.3.8.9, 1.3.99.- | ACADVL or ACADM or ACAD9 | 8973539, 10407780, 11356167
HMR_3285 | H2O + trans-2-cis,cis-5,8-tetradecatrienoyl-CoA => 3(S)-hydroxy-(5Z,8Z)-tetradecadienoyl-CoA | mitochondria | 4.2.1.17 | HADHA and EHHADH and ECHS1 | -
HMR_3286 | 3(S)-hydroxy-(5Z,8Z)-tetradecadienoyl-CoA + NAD+ => 3-oxo-cis,cis-5,8-tetradecadienoyl-CoA + H+ + NADH | mitochondria | 1.1.1.35, 1.1.1.211 | HSD17B10 and HADHA and HADH | -
HMR_3287 | 3-oxo-cis,cis-5,8-tetradecadienoyl-CoA + CoA => acetyl-CoA + cis,cis-3,6-dodecadienoyl-CoA | mitochondria | 2.3.1.16, 1.1.1.211 | HADHA and HADHB and ACAA2 | -
HMR_3288 | cis,cis-3,6-dodecadienoyl-CoA + FAD => FADH2 + trans,cis-lauro-2,6-dienoyl-CoA | mitochondria | 5.3.3.8, 5.3.3.- | ECH1 or ECI1 or ECI2 | 10407780
HMR_3290 | H2O + trans,cis-lauro-2,6-dienoyl-CoA => (3S)-3-hydroxydodec-cis-6-enoyl-CoA | mitochondria | 4.2.1.17 | HADHA and EHHADH and ECHS1 | 9920399, 10407780, 7923814, 9568246
HMR_3292 | (3S)-3-hydroxydodec-cis-6-enoyl-CoA + NAD+ => 3-oxolaur-6-cis-enoyl-CoA + H+ + NADH | mitochondria | 1.1.1.35, 1.1.1.211 | HSD17B10 and HADHA and HADH | -
HMR_3293 | 3-oxolaur-6-cis-enoyl-CoA + CoA => 4-cis-decenoyl-CoA + acetyl-CoA | mitochondria | 2.3.1.16, 1.1.1.211 | HADHA and HADHB and ACAA2 | 7923814, 9920399, 10407780, 9568246
HMR_3294 | 4-cis-decenoyl-CoA + FAD => 2-trans-4-cis-decadienoyl-CoA + FADH2 | mitochondria | 1.3.8.7, 1.3.8.8, 1.3.8.9, 1.3.99.- | ACADVL or ACADM or ACAD9 | 8973539, 10407780, 11356167
2, 4-Dienoyl Coenzyme A Reductase (NADPH) | 2-trans-4-cis-decadienoyl-CoA + NAD+ => H+ + NADH + trans-3-decenoyl-CoA | mitochondria | 1.3.1.34 | DECR1 or DECR2 | 7775433, 11356164
HMR_3298 | (2E)-decenoyl-CoA <=> trans-3-decenoyl-CoA | mitochondria | 5.3.3.8 | ECI1 or ECI2 | 11356164, 7775433

Genes: ACADVL, ACADM, ACAD9, HADHA, EHHADH, ECHS1, HSD17B10, HADH, HADHB, ACAA2, ECH1, ECI1, ECI2, DECR1, DECR2

Subsystem: Beta oxidation of di-unsaturated fatty acids (n-6) (mitochondrial)